One subsystem of metaCycRxns (SysBioChalmers/RAVEN), a genome-scale metabolic model of an organism or community that the file does not name: 9 reactions.

1. RXN-12391, EC 2.4.1.25
   Amylotriose ⇌ D-Glucose
   Evidence: PMID 20192737

2. RXN-12384, EC 3.2.1.2
   H2O → Maltose

3. RXN-12203, EC 2.7.9.4
   starch + n ATP + n WATER → 6-Phosphogluco-Amylopectins + n AMP + n Pi
   Evidence: PMID 19325165, 18419779

4. RXN-12276
   6-Phosphogluco-Amylopectins + n WATER → CPD-13198 + n Pi
   Evidence: PMID 20192737

5. RXN-12279, EC 3.2.1.2
   CPD-13198 + n WATER → Branched-Unphos-Amylopectin-Tails + Maltose
   Evidence: PMID 20192737, 18815382

6. RXN-12280, EC 3.2.1.68
   Branched-Unphos-Amylopectin-Tails + n WATER → Amylopectin + n Linear-Malto-Oligosaccharides
   Evidence: PMID 20192737, 18815382

7. RXN-12278, EC 3.2.1.2
   CPD-13198 + n WATER → Amylopectin + Maltose
   Evidence: PMID 20192737

8. RXN-12204, EC 2.7.9.5
   6-Phosphogluco-Amylopectins + n ATP + n WATER → 6-Phosphoglc-3-Phosphoglc-Amylopectins + n AMP + n Pi
   Evidence: PMID 19325165, 18419779

9. RXN-12277
   6-Phosphoglc-3-Phosphoglc-Amylopectins + n WATER → CPD-13198 + n Pi
   Evidence: PMID 20192737

Subsystem: starch degradation II